Pathway: Biosynthesis of cofactors - Methylomonas methanica (part 1 of 2)
KEGG pathway mmt01240
Organism: Methylomonas methanica (Prokaryotes > Bacteria > other Gammaproteobacteria > Methylomonas)
Projected from a reference pathway through KEGG orthologs, so not all of it need apply to this organism.
Class: Pathway map

## Heme biosynthesis, plants and bacteria, glutamate => heme (module M00121, complete in this genome)
Step 1: L-Glutamate => L-Glutamyl-tRNA(Glu). tRNA(Glu) + L-Glutamate + ATP <=> L-Glutamyl-tRNA(Glu) + Diphosphate + AMP (R05578, EC 6.1.1.17). Catalysed by glutamyl-tRNA synthetase: Metme_3892.
Step 2: L-Glutamyl-tRNA(Glu) => (S)-4-Amino-5-oxopentanoate. L-Glutamyl-tRNA(Glu) + NADPH + H+ <=> (S)-4-Amino-5-oxopentanoate + tRNA(Glu) + NADP+ (R04109, EC 1.2.1.70). Catalysed by glutamyl-tRNA reductase: Metme_3837.
Step 3: (S)-4-Amino-5-oxopentanoate => 5-Aminolevulinate. 5-Aminolevulinate <=> (S)-4-Amino-5-oxopentanoate (R02272, EC 5.4.3.8). Catalysed by glutamate-1-semialdehyde 2,1-aminomutase: Metme_4612.
Step 4: 5-Aminolevulinate => Porphobilinogen. 2 5-Aminolevulinate <=> Porphobilinogen + 2 H2O (R00036, EC 4.2.1.24). Catalysed by porphobilinogen synthase: Metme_4085.
Step 5: Porphobilinogen => Hydroxymethylbilane. 4 Porphobilinogen + H2O <=> Hydroxymethylbilane + 4 Ammonia (R00084, EC 2.5.1.61). Catalysed by hydroxymethylbilane synthase: Metme_4113.
Step 6: Hydroxymethylbilane => Uroporphyrinogen III. Hydroxymethylbilane <=> Uroporphyrinogen III + H2O (R03165, EC 4.2.1.75). Catalysed by uroporphyrinogen-III synthase: Metme_4114.
Step 7: Uroporphyrinogen III => Coproporphyrinogen III. Uroporphyrinogen III <=> Coproporphyrinogen III + 4 CO2 (R03197, EC 4.1.1.37). Catalysed by uroporphyrinogen decarboxylase: Metme_0424.
Step 8: Coproporphyrinogen III => Protoporphyrinogen IX. Coproporphyrinogen III + Oxygen <=> Protoporphyrinogen IX + 2 CO2 + 2 H2O (R03220, EC 1.3.3.3). Catalysed by coproporphyrinogen III oxidase: Metme_0156. Alternatively: Coproporphyrinogen III + 2 S-Adenosyl-L-methionine <=> Protoporphyrinogen IX + 2 CO2 + 2 L-Methionine + 2 5'-Deoxyadenosine (R06895, EC 1.3.98.3). Catalysed by oxygen-independent coproporphyrinogen III oxidase: Metme_2342.
Step 9: Protoporphyrinogen IX => Protoporphyrin. Protoporphyrinogen IX + 3 Quinone <=> Protoporphyrin + 3 Hydroquinone (R09489, EC 1.3.5.3). Catalysed by menaquinone-dependent protoporphyrinogen oxidase: Metme_3250. Alternatively: Protoporphyrinogen IX + 3 Acceptor <=> Protoporphyrin + 3 Reduced acceptor (R12605, EC 1.3.99.-). Catalysed by protoporphyrinogen IX oxidase: Metme_1345.
Step 10: Protoporphyrin => Heme. Protoporphyrin + Fe2+ <=> Heme + 2 H+ (R00310, EC 4.98.1.1). Catalysed by protoporphyrin/coproporphyrin ferrochelatase: Metme_1078.

## Cobalamin biosynthesis, cobyrinate a,c-diamide => cobalamin (module M00122, complete in this genome)
Step 1: Cob(II)yrinate a,c diamide => Adenosyl cobyrinate a,c diamide. 2 ATP + 2 Cob(II)yrinate a,c diamide + [Reduced NADPH---hemoprotein reductase] <=> 2 Triphosphate + 2 Adenosyl cobyrinate a,c diamide + [Oxidized NADPH---hemoprotein reductase] (R12184, EC 2.5.1.17). Catalysed by cob(I)alamin adenosyltransferase: Metme_3022.
Step 2: Adenosyl cobyrinate a,c diamide => Adenosyl cobyrinate hexaamide. Adenosyl cobyrinate a,c diamide + 4 L-Glutamine + 4 ATP + 4 H2O <=> Adenosyl cobyrinate hexaamide + 4 L-Glutamate + 4 Orthophosphate + 4 ADP (R05225, EC 6.3.5.10). Catalysed by adenosylcobyric acid synthase: Metme_0237.
Step 3: Adenosyl cobyrinate hexaamide => Adenosyl cobinamide. ATP + Adenosyl cobyrinate hexaamide + (R)-1-Aminopropan-2-ol <=> ADP + Orthophosphate + Adenosyl cobinamide (R07302, EC 6.3.1.10). Catalysed by cobalamin biosynthesis protein CobC: Metme_0349; adenosylcobinamide-phosphate synthase: Metme_0350.
Step 4: Adenosyl cobinamide => Adenosyl cobinamide phosphate. Adenosyl cobinamide + ATP <=> Adenosyl cobinamide phosphate + ADP (R05221, EC 2.7.1.156). Catalysed by adenosylcobinamide kinase / adenosylcobinamide-phosphate guanylyltransferase: Metme_0229. Alternatively: Adenosyl cobinamide + GTP <=> Adenosyl cobinamide phosphate + GDP (R06558, EC 2.7.1.156). Catalysed by adenosylcobinamide kinase / adenosylcobinamide-phosphate guanylyltransferase: Metme_0229.
Alternative to steps 3-4: Adenosyl cobyrinate hexaamide => Adenosyl cobinamide phosphate. Adenosyl cobyrinate hexaamide + D-1-Aminopropan-2-ol O-phosphate + ATP <=> Adenosyl cobinamide phosphate + ADP + Orthophosphate (R06529, EC 6.3.1.10). Catalysed by cobalamin biosynthesis protein CobC: Metme_0349; adenosylcobinamide-phosphate synthase: Metme_0350.
Step 5: Adenosyl cobinamide phosphate => Adenosine-GDP-cobinamide. Adenosyl cobinamide phosphate + GTP <=> Adenosine-GDP-cobinamide + Diphosphate (R05222, EC 2.7.7.62). Catalysed by adenosylcobinamide kinase / adenosylcobinamide-phosphate guanylyltransferase: Metme_0229.
Step 6: New starting compound: Dimethylbenzimidazole => N1-(5-Phospho-alpha-D-ribosyl)-5,6-dimethylbenzimidazole. Nicotinate D-ribonucleotide + Dimethylbenzimidazole <=> Nicotinate + N1-(5-Phospho-alpha-D-ribosyl)-5,6-dimethylbenzimidazole + H+ (R04148, EC 2.4.2.21). Catalysed by nicotinate-nucleotide--dimethylbenzimidazole phosphoribosyltransferase: Metme_0230.
Step 7: N1-(5-Phospho-alpha-D-ribosyl)-5,6-dimethylbenzimidazole => alpha-Ribazole. N1-(5-Phospho-alpha-D-ribosyl)-5,6-dimethylbenzimidazole + H2O <=> alpha-Ribazole + Orthophosphate (R04594, EC 3.1.3.73). Catalysed by alpha-ribazole phosphatase: Metme_0061, Metme_1353.
Step 8: Adenosine-GDP-cobinamide + alpha-Ribazole => Cobamide coenzyme. Cobamide coenzyme + GMP <=> Adenosine-GDP-cobinamide + alpha-Ribazole (R05223, EC 2.7.8.26). Catalysed by adenosylcobinamide-GDP ribazoletransferase: Metme_0235.

## Siroheme biosynthesis, glutamyl-tRNA => siroheme (module M00846, complete in this genome)
Step 1: L-Glutamyl-tRNA(Glu) => (S)-4-Amino-5-oxopentanoate. Reaction R04109 (Metme_3837), as in step 2 of module M00121.
Step 2: (S)-4-Amino-5-oxopentanoate => 5-Aminolevulinate. Reaction R02272 (Metme_4612), as in step 3 of module M00121.
Step 3: 5-Aminolevulinate => Porphobilinogen. Reaction R00036 (Metme_4085), as in step 4 of module M00121.
Step 4: Porphobilinogen => Hydroxymethylbilane. Reaction R00084 (Metme_4113), as in step 5 of module M00121.
Step 5: Hydroxymethylbilane => Uroporphyrinogen III. Reaction R03165 (Metme_4114), as in step 6 of module M00121.
Step 6: Uroporphyrinogen III => Precorrin 2. 2 S-Adenosyl-L-methionine + Uroporphyrinogen III <=> 2 S-Adenosyl-L-homocysteine + Precorrin 2 (R03194, EC 2.1.1.107). Catalysed by uroporphyrin-III C-methyltransferase / precorrin-2 dehydrogenase / sirohydrochlorin ferrochelatase: Metme_3717; uroporphyrin-III C-methyltransferase: Metme_4115.
Step 7: Precorrin 2 => Sirohydrochlorin. Precorrin 2 + NAD+ <=> Sirohydrochlorin + NADH + H+ (R03947, EC 1.3.1.76). Catalysed by uroporphyrin-III C-methyltransferase / precorrin-2 dehydrogenase / sirohydrochlorin ferrochelatase: Metme_3717.
Step 8: Sirohydrochlorin => Siroheme. Siroheme + 2 H+ <=> Fe2+ + Sirohydrochlorin (R02864, EC 4.99.1.4). Catalysed by uroporphyrin-III C-methyltransferase / precorrin-2 dehydrogenase / sirohydrochlorin ferrochelatase: Metme_3717.

## Tetrahydrofolate biosynthesis, GTP => THF (module M00126, complete in this genome)
Step 1: GTP => Formamidopyrimidine nucleoside triphosphate. GTP + H2O <=> Formamidopyrimidine nucleoside triphosphate (R00428, EC 3.5.4.16). Catalysed by GTP cyclohydrolase IA: Metme_1077.
Step 2: Formamidopyrimidine nucleoside triphosphate => 2,5-Diaminopyrimidine nucleoside triphosphate. Formamidopyrimidine nucleoside triphosphate + H2O <=> 2,5-Diaminopyrimidine nucleoside triphosphate + Formate (R05046, EC 3.5.4.16). Catalysed by GTP cyclohydrolase IA: Metme_1077.
Step 3: 2,5-Diaminopyrimidine nucleoside triphosphate <=> 2,5-Diamino-6-(5'-triphosphoryl-3',4'-trihydroxy-2'-oxopentyl)-amino-4-oxopyrimidine (R05048, EC 3.5.4.16). Catalysed by GTP cyclohydrolase IA: Metme_1077.
Step 4: 2,5-Diamino-6-(5'-triphosphoryl-3',4'-trihydroxy-2'-oxopentyl)-amino-4-oxopyrimidine => 7,8-Dihydroneopterin 3'-triphosphate. 7,8-Dihydroneopterin 3'-triphosphate + H2O <=> 2,5-Diamino-6-(5'-triphosphoryl-3',4'-trihydroxy-2'-oxopentyl)-amino-4-oxopyrimidine (R04639, EC 3.5.4.16). Catalysed by GTP cyclohydrolase IA: Metme_1077.
Step 5: 7,8-Dihydroneopterin 3'-triphosphate => Dihydroneopterin phosphate. Reaction R04638. No gene is listed for this step.
Step 6: Dihydroneopterin phosphate => 7,8-Dihydroneopterin. Reaction R04621. No gene is listed for this step.
Alternative to steps 5-6: 7,8-Dihydroneopterin 3'-triphosphate => 7,8-Dihydroneopterin. 7,8-Dihydroneopterin 3'-triphosphate + 3 H2O <=> 7,8-Dihydroneopterin + 3 Orthophosphate (R04620, EC 3.1.3.1). Catalysed by alkaline phosphatase: Metme_3269; alkaline phosphatase D: Metme_2987.
Step 7: 7,8-Dihydroneopterin => 6-(Hydroxymethyl)-7,8-dihydropterin. 7,8-Dihydroneopterin <=> Glycolaldehyde + 6-(Hydroxymethyl)-7,8-dihydropterin (R03504, EC 4.1.2.25). Catalysed by 7,8-dihydroneopterin aldolase/epimerase/oxygenase: Metme_0751.
Step 8: 6-(Hydroxymethyl)-7,8-dihydropterin => 6-Hydroxymethyl-7,8-dihydropterin diphosphate. ATP + 6-(Hydroxymethyl)-7,8-dihydropterin <=> AMP + 6-Hydroxymethyl-7,8-dihydropterin diphosphate (R03503, EC 2.7.6.3). Catalysed by 2-amino-4-hydroxy-6-hydroxymethyldihydropteridine diphosphokinase: Metme_0357, Metme_0750.
Step 9: From the product of step 7: 6-(Hydroxymethyl)-7,8-dihydropterin => Dihydropteroate. 6-(Hydroxymethyl)-7,8-dihydropterin + 4-Aminobenzoate <=> Dihydropteroate + H2O (R03066, EC 2.5.1.15). Catalysed by dihydropteroate synthase: Metme_2622.
Step 10: From the product of step 8: 6-Hydroxymethyl-7,8-dihydropterin diphosphate => Dihydropteroate. 6-Hydroxymethyl-7,8-dihydropterin diphosphate + 4-Aminobenzoate <=> Diphosphate + Dihydropteroate (R03067, EC 2.5.1.15). Catalysed by dihydropteroate synthase: Metme_2622.
Step 11: Dihydropteroate => Dihydrofolate. ATP + Dihydropteroate + L-Glutamate <=> ADP + Orthophosphate + Dihydrofolate (R02237, EC 6.3.2.12, 6.3.2.17). Catalysed by dihydrofolate synthase / folylpolyglutamate synthase: Metme_0608.
Step 12: Dihydrofolate <=> Tetrahydrofolate. Tetrahydrofolate + NAD+ <=> Dihydrofolate + NADH + H+ (R00936, EC 1.5.1.3). Catalysed by dihydrofolate reductase: Metme_4551. Alternatively: Tetrahydrofolate + NADP+ <=> Dihydrofolate + NADPH + H+ (R00939, EC 1.5.1.3). Catalysed by dihydrofolate reductase: Metme_4551.

## Pyrimidine ribonucleotide biosynthesis, UMP => UDP/UTP,CDP/CTP (module M00052, complete in this genome)
Step 1: UMP <=> UDP. ATP + UMP <=> ADP + UDP (R00158, EC 2.7.4.22). Catalysed by uridylate kinase: Metme_1636.
Step 2: UDP <=> UTP. ATP + UDP <=> ADP + UTP (R00156, EC 2.7.4.6). Catalysed by nucleoside-diphosphate kinase: Metme_3940.
Step 3: UTP => CTP. ATP + UTP + Ammonia <=> ADP + Orthophosphate + CTP (R00571, EC 6.3.4.2). Catalysed by CTP synthase: Metme_3407. Alternatively: ATP + UTP + L-Glutamine + H2O <=> ADP + Orthophosphate + CTP + L-Glutamate (R00573, EC 6.3.4.2). Catalysed by CTP synthase: Metme_3407.
Step 4: CTP <=> CDP. ATP + CDP <=> ADP + CTP (R00570, EC 2.7.4.6). Catalysed by nucleoside-diphosphate kinase: Metme_3940.

## NAD biosynthesis, aspartate => quinolinate => NAD (module M00115, complete in this genome)
Step 1: L-Aspartate => Iminoaspartate. L-Aspartate + Oxygen <=> Iminoaspartate + Hydrogen peroxide (R00481, EC 1.4.3.16). Catalysed by L-aspartate oxidase: Metme_2793.
Step 2: Iminoaspartate => Quinolinate. Quinolinate + 2 H2O + Orthophosphate <=> Iminoaspartate + Glycerone phosphate (R04292, EC 2.5.1.72). Catalysed by quinolinate synthase: Metme_3701.
Step 3: Quinolinate => Nicotinate D-ribonucleotide. Nicotinate D-ribonucleotide + Diphosphate + CO2 <=> Quinolinate + 5-Phospho-alpha-D-ribose 1-diphosphate (R03348, EC 2.4.2.19). Catalysed by nicotinate-nucleotide pyrophosphorylase (carboxylating): Metme_4340.
Step 4: Nicotinate D-ribonucleotide => Deamino-NAD+. ATP + Nicotinate D-ribonucleotide <=> Diphosphate + Deamino-NAD+ (R03005, EC 2.7.7.18). Catalysed by nicotinate-nucleotide adenylyltransferase: Metme_1613.
Step 5: Deamino-NAD+ => NAD+. ATP + Deamino-NAD+ + L-Glutamine + H2O <=> AMP + Diphosphate + NAD+ + L-Glutamate (R00257, EC 6.3.5.1). Catalysed by NAD+ synthase (glutamine-hydrolysing): Metme_0540.

## Pantothenate biosynthesis, valine/L-aspartate => pantothenate (module M00119, complete in this genome)
Step 1: L-Valine <=> 3-Methyl-2-oxobutanoic acid. L-Valine + 2-Oxoglutarate <=> 3-Methyl-2-oxobutanoic acid + L-Glutamate (R01214, EC 2.6.1.42). Catalysed by branched-chain amino acid aminotransferase: Metme_2103, Metme_2569.
Step 2: 3-Methyl-2-oxobutanoic acid => 2-Dehydropantoate. 5,10-Methylenetetrahydrofolate + 3-Methyl-2-oxobutanoic acid + H2O <=> Tetrahydrofolate + 2-Dehydropantoate (R01226, EC 2.1.2.11). Catalysed by 3-methyl-2-oxobutanoate hydroxymethyltransferase: Metme_0356.
Step 3: 2-Dehydropantoate => (R)-Pantoate. (R)-Pantoate + NADP+ <=> 2-Dehydropantoate + NADPH + H+ (R02472, EC 1.1.1.169). Catalysed by 2-dehydropantoate 2-reductase: Metme_0090.
Step 4: New starting compound: L-Aspartate => beta-Alanine. L-Aspartate <=> beta-Alanine + CO2 (R00489, EC 4.1.1.11). Catalysed by aspartate 1-decarboxylase: Metme_0354.
Step 5: (R)-Pantoate + beta-Alanine => Pantothenate. ATP + (R)-Pantoate + beta-Alanine <=> AMP + Diphosphate + Pantothenate (R02473, EC 6.3.2.1). Catalysed by pantoate--beta-alanine ligase: Metme_0355.

## Coenzyme A biosynthesis, pantothenate => CoA (module M00120, complete in this genome)
Step 1: Pantothenate => D-4'-Phosphopantothenate. ATP + Pantothenate <=> ADP + D-4'-Phosphopantothenate (R03018, EC 2.7.1.33). Catalysed by type III pantothenate kinase: Metme_1678.
Step 2: D-4'-Phosphopantothenate => (R)-4'-Phosphopantothenoyl-L-cysteine. CTP + D-4'-Phosphopantothenate + L-Cysteine <=> CMP + Diphosphate + (R)-4'-Phosphopantothenoyl-L-cysteine (R04231, EC 6.3.2.5). Catalysed by phosphopantothenoylcysteine decarboxylase / phosphopantothenate---cysteine ligase: Metme_3323.
Step 3: (R)-4'-Phosphopantothenoyl-L-cysteine => Pantetheine 4'-phosphate. (R)-4'-Phosphopantothenoyl-L-cysteine <=> Pantetheine 4'-phosphate + CO2 (R03269, EC 4.1.1.36). Catalysed by phosphopantothenoylcysteine decarboxylase / phosphopantothenate---cysteine ligase: Metme_3323.
Step 4: Pantetheine 4'-phosphate => Dephospho-CoA. ATP + Pantetheine 4'-phosphate <=> Diphosphate + Dephospho-CoA (R03035, EC 2.7.7.3). Catalysed by pantetheine-phosphate adenylyltransferase: Metme_4122.
Step 5: Dephospho-CoA => CoA. ATP + Dephospho-CoA <=> ADP + CoA (R00130, EC 2.7.1.24). Catalysed by dephospho-CoA kinase: Metme_0462.

## Biotin biosynthesis, pimeloyl-ACP/CoA => biotin (module M00123, complete in this genome)
Step 1: Pimeloyl-[acyl-carrier protein] => 8-Amino-7-oxononanoate. Pimeloyl-[acyl-carrier protein] + L-Alanine <=> 8-Amino-7-oxononanoate + Acyl-carrier protein + CO2 (R10124, EC 2.3.1.47). Catalysed by 8-amino-7-oxononanoate synthase: Metme_3160.
Step 2: New starting compound: Pimeloyl-CoA => 8-Amino-7-oxononanoate. Pimeloyl-CoA + L-Alanine <=> 8-Amino-7-oxononanoate + CoA + CO2 (R03210, EC 2.3.1.47). Catalysed by 8-amino-7-oxononanoate synthase: Metme_3160.
Step 3: 8-Amino-7-oxononanoate => 7,8-Diaminononanoate. S-Adenosyl-L-methionine + 8-Amino-7-oxononanoate <=> S-Adenosyl-4-methylthio-2-oxobutanoate + 7,8-Diaminononanoate (R03231, EC 2.6.1.62). Catalysed by adenosylmethionine---8-amino-7-oxononanoate aminotransferase: Metme_0760.
Step 4: 7,8-Diaminononanoate => Dethiobiotin. ATP + 7,8-Diaminononanoate + CO2 <=> ADP + Orthophosphate + Dethiobiotin (R03182, EC 6.3.3.3). Catalysed by dethiobiotin synthetase: Metme_3157.
Step 5: Dethiobiotin => Biotin. Dethiobiotin + Sulfur donor + 2 S-Adenosyl-L-methionine + 2 e- + 2 H+ <=> Biotin + 2 L-Methionine + 2 5'-Deoxyadenosine (R01078, EC 2.8.1.6). Catalysed by biotin synthase: Metme_3161.

## Molybdenum cofactor biosynthesis, GTP => molybdenum cofactor (module M00880, complete in this genome)
Step 1: GTP => (8S)-3',8-Cyclo-7,8-dihydroguanosine 5'-triphosphate. GTP + S-Adenosyl-L-methionine + Reduced acceptor <=> (8S)-3',8-Cyclo-7,8-dihydroguanosine 5'-triphosphate + 5'-Deoxyadenosine + L-Methionine + Acceptor (R09394, EC 4.1.99.22). Catalysed by GTP 3',8-cyclase: Metme_4040.
Step 2: (8S)-3',8-Cyclo-7,8-dihydroguanosine 5'-triphosphate => Precursor Z. (8S)-3',8-Cyclo-7,8-dihydroguanosine 5'-triphosphate + H2O <=> Precursor Z + Diphosphate (R11372, EC 4.6.1.17). Catalysed by cyclic pyranopterin monophosphate synthase: Metme_0534.
Step 3: Precursor Z => Molybdopterin. Precursor Z + 2 Thiocarboxy-[sulfur-carrier protein] <=> Molybdopterin + 2 Sulfur-carrier protein (R09395, EC 2.8.1.12). Catalysed by molybdopterin synthase catalytic subunit: Metme_0536.
Step 4: Molybdopterin => Adenylated molybdopterin. ATP + Molybdopterin <=> Diphosphate + Adenylated molybdopterin (R09726, EC 2.7.7.75). Catalysed by molybdopterin adenylyltransferase: Metme_4192.
Step 5: Adenylated molybdopterin => Molybdoenzyme molybdenum cofactor. Adenylated molybdopterin + Molybdate <=> Molybdoenzyme molybdenum cofactor + AMP + H2O (R09735, EC 2.10.1.1). Catalysed by molybdopterin molybdotransferase: Metme_2389.

## Adenine ribonucleotide biosynthesis, IMP => ADP,ATP (module M00049, complete in this genome)
Step 1: IMP => N6-(1,2-Dicarboxyethyl)-AMP. GTP + IMP + L-Aspartate <=> GDP + Orthophosphate + N6-(1,2-Dicarboxyethyl)-AMP (R01135, EC 6.3.4.4). Catalysed by adenylosuccinate synthase: Metme_2840.
Step 2: N6-(1,2-Dicarboxyethyl)-AMP => AMP. N6-(1,2-Dicarboxyethyl)-AMP <=> Fumarate + AMP (R01083, EC 4.3.2.2). Catalysed by adenylosuccinate lyase: Metme_3053.
Step 3: AMP => ADP. ATP + AMP <=> 2 ADP (R00127, EC 2.7.4.3). Catalysed by adenylate kinase: Metme_4019.
Step 4: ADP => ATP. ATP + NDP <=> ADP + Nucleoside triphosphate (R00331, EC 2.7.4.6). Catalysed by nucleoside-diphosphate kinase: Metme_3940.

## C1-unit interconversion, prokaryotes (module M00140, complete in this genome)
Step 1: Tetrahydrofolate => 5,10-Methylenetetrahydrofolate. 5,10-Methylenetetrahydrofolate + Glycine + H2O <=> Tetrahydrofolate + L-Serine (R00945, EC 2.1.2.1). Catalysed by glycine hydroxymethyltransferase: Metme_2717.
Step 2: 5,10-Methylenetetrahydrofolate <=> 5,10-Methenyltetrahydrofolate. 5,10-Methylenetetrahydrofolate + NADP+ <=> 5,10-Methenyltetrahydrofolate + NADPH (R01220, EC 1.5.1.5). Catalysed by methylenetetrahydrofolate/methylenetetrahydromethanopterin dehydrogenase (NADP+): Metme_2715.
Step 3: 5,10-Methenyltetrahydrofolate <=> 10-Formyltetrahydrofolate. 5,10-Methenyltetrahydrofolate + H2O <=> 10-Formyltetrahydrofolate + H+ (R01655, EC 3.5.4.9). Catalysed by methenyltetrahydrofolate cyclohydrolase: Metme_3949.
Step 4: 10-Formyltetrahydrofolate => Tetrahydrofolate. Tetrahydrofolate + Formate + ATP <=> ADP + Orthophosphate + 10-Formyltetrahydrofolate (R00943, EC 6.3.4.3). Catalysed by formate--tetrahydrofolate ligase: Metme_2184, Metme_3115.

## Lipoic acid biosynthesis, plants and bacteria, octanoyl-ACP => dihydrolipoyl-E2/H (module M00881, complete in this genome)
Step 1: Octanoyl-[acp] => [Lipoyl-carrier protein E2]-N6-octanoyl-L-lysine. Octanoyl-[acp] + Lipoyl-carrier protein E2 <=> [Lipoyl-carrier protein E2]-N6-octanoyl-L-lysine + Acyl-carrier protein (R12427, EC 2.3.1.181). Catalysed by lipoyl(octanoyl) transferase: Metme_1537.
Step 2: [Lipoyl-carrier protein E2]-N6-octanoyl-L-lysine => Enzyme N6-(dihydrolipoyl)lysine. [Lipoyl-carrier protein E2]-N6-octanoyl-L-lysine + [Fe-S] cluster scaffold protein carrying a [4Fe-4S]2+ cluster + 2 S-Adenosyl-L-methionine + 2 Reduced [2Fe-2S] ferredoxin + 8 H+ <=> Enzyme N6-(dihydrolipoyl)lysine + [Fe-S] cluster scaffold protein + 2 Hydrogen sulfide + 4 Fe2+ + 2 L-Methionine + 2 5'-Deoxyadenosine + 2 Oxidized [2Fe-2S] ferredoxin (R12423, EC 2.8.1.8). Catalysed by lipoyl synthase: Metme_1538.
Step 3: From the substrate of step 1: Octanoyl-[acp] => [Glycine cleavage system H]-N6-octanoyl-L-lysine. Octanoyl-[acp] + Glycine cleavage system H <=> [Glycine cleavage system H]-N6-octanoyl-L-lysine + Acyl-carrier protein (R12428, EC 2.3.1.181). Catalysed by lipoyl(octanoyl) transferase: Metme_1537.
Step 4: [Glycine cleavage system H]-N6-octanoyl-L-lysine => Dihydrolipoylprotein. [Glycine cleavage system H]-N6-octanoyl-L-lysine + [Fe-S] cluster scaffold protein carrying a [4Fe-4S]2+ cluster + 2 S-Adenosyl-L-methionine + 2 Reduced [2Fe-2S] ferredoxin + 8 H+ <=> Dihydrolipoylprotein + [Fe-S] cluster scaffold protein + 2 Hydrogen sulfide + 4 Fe2+ + 2 L-Methionine + 2 5'-Deoxyadenosine + 2 Oxidized [2Fe-2S] ferredoxin (R12424, EC 2.8.1.8). Catalysed by lipoyl synthase: Metme_1538.

## Glutathione biosynthesis, glutamate => glutathione (module M00118, complete in this genome)
Step 1: L-Glutamate => gamma-L-Glutamyl-L-cysteine. ATP + L-Glutamate + L-Cysteine <=> ADP + Orthophosphate + gamma-L-Glutamyl-L-cysteine (R00894, EC 6.3.2.2). Catalysed by glutamate---cysteine ligase: Metme_3186.
Step 2: gamma-L-Glutamyl-L-cysteine => Glutathione. ATP + gamma-L-Glutamyl-L-cysteine + Glycine <=> ADP + Orthophosphate + Glutathione (R00497, EC 6.3.2.3). Catalysed by glutathione synthase: Metme_0128.

## Riboflavin biosynthesis, plants and bacteria, GTP => riboflavin/FMN/FAD (module M00125, partly present)
Step 1: GTP => 2,5-Diamino-6-(5-phospho-D-ribosylamino)pyrimidin-4(3H)-one. GTP + 4 H2O <=> Formate + 2,5-Diamino-6-(5-phospho-D-ribosylamino)pyrimidin-4(3H)-one + 2 Orthophosphate (R00425, EC 3.5.4.25). Catalysed by GTP cyclohydrolase II: Metme_4518; 3,4-dihydroxy 2-butanone 4-phosphate synthase / GTP cyclohydrolase II: Metme_0621.
Step 2: 2,5-Diamino-6-(5-phospho-D-ribosylamino)pyrimidin-4(3H)-one => 5-Amino-6-(5'-phosphoribosylamino)uracil. 2,5-Diamino-6-(5-phospho-D-ribosylamino)pyrimidin-4(3H)-one + H2O <=> 5-Amino-6-(5'-phosphoribosylamino)uracil + Ammonia (R03459, EC 3.5.4.26). Catalysed by diaminohydroxyphosphoribosylaminopyrimidine deaminase / 5-amino-6-(5-phosphoribosylamino)uracil reductase: Metme_0619.
Step 3: 5-Amino-6-(5'-phosphoribosylamino)uracil => 5-Amino-6-(5'-phospho-D-ribitylamino)uracil. 5-Amino-6-(5'-phospho-D-ribitylamino)uracil + NADP+ <=> 5-Amino-6-(5'-phosphoribosylamino)uracil + NADPH + H+ (R03458, EC 1.1.1.193). Catalysed by diaminohydroxyphosphoribosylaminopyrimidine deaminase / 5-amino-6-(5-phosphoribosylamino)uracil reductase: Metme_0619.
Step 4: 5-Amino-6-(5'-phospho-D-ribitylamino)uracil => 5-Amino-6-(1-D-ribitylamino)uracil. Reaction R07280. No gene is listed for this step.
Step 5: New starting compound: D-Ribulose 5-phosphate => L-3,4-Dihydroxybutan-2-one 4-phosphate. D-Ribulose 5-phosphate <=> L-3,4-Dihydroxybutan-2-one 4-phosphate + Formate (R07281, EC 4.1.99.12). Catalysed by 3,4-dihydroxy 2-butanone 4-phosphate synthase / GTP cyclohydrolase II: Metme_0621.
